phytyl diphosphate biosynthesis in Cutibacterium acnes SK137
Subsystem of 553199.9 (emmamglass/PATHGENN), a genome-scale metabolic model of Cutibacterium acnes SK137. It holds 3 reactions and 1 gene.
The model file names no subsystems; reactions are grouped by the subsystem or pathway that their identifiers have in BiGG, VMH, KEGG or MetaCyc, so a group may be only a fragment of its pathway.
The model names genes by KEGG entries, such as ctm:Cabther_A0150. These are probably homologs, not this organism's own genes.

1. RXN-7658, EC 1.3.1.-
   NADPH + H+ + Geranylgeranyl diphosphate <=> Dihydrogeranylgeranyl diphosphate + NADP  (cytosol)
   Genes: ctm:Cabther_A0150

2. RXN-7659, EC 1.3.1.-
   NADPH + H+ + Dihydrogeranylgeranyl diphosphate <=> NADP + Tetrahydrogeranylgeranyl diphosphate  (cytosol)
   Genes: ctm:Cabther_A0150

3. RXN-7660, EC 1.3.1.-
   Tetrahydrogeranylgeranyl diphosphate + NADPH + H+ <=> Phytyl diphosphate + NADP  (cytosol)
   Genes: ctm:Cabther_A0150